Pathway: Metabolic pathways - Rhodococcus ruber (part 7 of 10)
KEGG pathway rrz01100
Organism: Rhodococcus ruber (Prokaryotes > Bacteria > Actinomycetota > Rhodococcus)
Genes are placed on KEGG's reference pathway by orthology. The organism may not use every step.

Further reactions
* Glyoxylate <=> Glycolate. Glycolate + Acceptor <=> Glyoxylate + Reduced acceptor (R00476, EC 1.1.99.14). Catalysed by glycolate dehydrogenase FAD-linked subunit: CS378_00340, CS378_06995.
* Pyridoxine <=> Pyridoxine phosphate. ATP + Pyridoxine <=> ADP + Pyridoxine phosphate (R01909, EC 2.7.1.35). Catalysed by pyridoxine kinase: thiD (CS378_12680).
* (S)-Lactate <=> Acetate. (S)-Lactate + Oxygen <=> Acetate + CO2 + H2O (R00319, EC 1.13.12.4). Catalysed by lactate 2-monooxygenase: CS378_21680.
* Acetate <=> Acetyl adenylate. ATP + Acetate <=> Diphosphate + Acetyl adenylate (R00316, EC 6.2.1.1). Catalysed by acetyl-CoA synthetase: CS378_01320, CS378_04435, CS378_10800, CS378_10925, acs.
* Acetyl adenylate <=> Acetyl-CoA. Acetyl adenylate + CoA <=> AMP + Acetyl-CoA (R00236, EC 6.2.1.1). Catalysed by acetyl-CoA synthetase: CS378_01320, CS378_04435, CS378_10800, CS378_10925, acs.
* Acetaldehyde <=> Acetate. Acetaldehyde + NAD+ + H2O <=> Acetate + NADH + H+ (R00710, EC 1.2.1.3). Catalysed by aldehyde dehydrogenase (NAD+): CS378_04105, CS378_10860, CS378_10900, CS378_12355, CS378_14175, CS378_14350, CS378_20930, CS378_24715.
* Acetaldehyde <=> Acetate. Acetaldehyde + NADP+ + H2O <=> Acetate + NADPH + H+ (R00711, EC 1.2.1.-). Catalysed by aldehyde dehydrogenase: CS378_07950.
* Acetyl phosphate <=> Acetate. Acetyl phosphate + H2O <=> Acetate + Orthophosphate (R00317, EC 3.6.1.7). Catalysed by acylphosphatase: CS378_01095.
* Pyruvate <=> (S)-Lactate. (S)-Lactate + NAD+ <=> Pyruvate + NADH + H+ (R00703, EC 1.1.1.27). Catalysed by L-lactate dehydrogenase: CS378_02120.
* Pyruvate <=> L-Cysteine. L-Cysteine + H2O <=> Hydrogen sulfide + Pyruvate + Ammonia (R00782, EC 4.4.1.1, 4.4.1.13, 4.4.1.28). Catalysed by cystathionine gamma-lyase: CS378_05850; cysteine-S-conjugate beta-lyase: CS378_20440; L-cysteine desulfidase: CS378_08635.
* L-Cystine <=> Thiocysteine. L-Cystine + H2O <=> Pyruvate + Ammonia + Thiocysteine (R02408, EC 4.4.1.1, 4.4.1.13). Catalysed by cystathionine gamma-lyase: CS378_05850; cysteine-S-conjugate beta-lyase: CS378_20440.
* D-Alanine <=> D-Alanyl-D-alanine. ATP + 2 D-Alanine <=> ADP + Orthophosphate + D-Alanyl-D-alanine (R01150, EC 6.3.2.4). Catalysed by D-alanine-D-alanine ligase: CS378_05845.
* Pyruvate <=> Mercaptopyruvate. Mercaptopyruvate + Thioredoxin <=> Hydrogen sulfide + Pyruvate + Thioredoxin disulfide (R03105, EC 2.8.1.2). Catalysed by thiosulfate/3-mercaptopyruvate sulfurtransferase: CS378_06900, CS378_20775, CS378_24965.
* Pyruvate <=> Acetate. Pyruvate + Ubiquinone + H2O <=> Acetate + Ubiquinol + CO2 (R03145, EC 1.2.5.1). Catalysed by pyruvate dehydrogenase (quinone): CS378_12750.
* L-Cysteine + [Enzyme]-cysteine <=> [Enzyme]-S-sulfanylcysteine. [Enzyme]-cysteine + L-Cysteine <=> [Enzyme]-S-sulfanylcysteine + L-Alanine (R07460, EC 2.8.1.7). Catalysed by cysteine desulfurase: CS378_06050.
* 3-Sulfino-L-alanine <=> Hypotaurine. 3-Sulfino-L-alanine <=> Hypotaurine + CO2 (R02466, EC 4.1.1.15). Catalysed by glutamate decarboxylase: CS378_15900.
* Taurine <=> L-Cysteate. L-Cysteate <=> Taurine + CO2 (R01682, EC 4.1.1.15). Catalysed by glutamate decarboxylase: CS378_15900.
* Phosphoenolpyruvate <=> Pyruvate. Nucleoside triphosphate + Pyruvate <=> NDP + Phosphoenolpyruvate (R02320, EC 2.7.1.40). Catalysed by pyruvate kinase: CS378_04075, pyk.
* Phosphoenolpyruvate <=> Enolpyruvoyl-2-diphospho-5'-guanosine. Phosphoenolpyruvate + GTP <=> Enolpyruvoyl-2-diphospho-5'-guanosine + Diphosphate (R12646, EC 2.7.7.105). Catalysed by 2-phospho-L-lactate/phosphoenolpyruvate guanylyltransferase: cofC.
* Enolpyruvoyl-2-diphospho-5'-guanosine <=> Dehydro coenzyme F420-0. Enolpyruvoyl-2-diphospho-5'-guanosine + 7,8-Didemethyl-8-hydroxy-5-deazariboflavin <=> GMP + Dehydro coenzyme F420-0 (R12648, EC 2.7.8.28). Catalysed by LPPG:FO 2-phospho-L-lactate transferase: CS378_06785.
* Dehydro coenzyme F420-0 <=> Coenzyme F420-0. Coenzyme F420-0 + FMN <=> Dehydro coenzyme F420-0 + Reduced FMN (R12720, EC 1.3.8.17). Catalysed by dehydro coenzyme F420 reductase / coenzyme F420-0:L-glutamate ligase / coenzyme F420-1:gamma-L-glutamate ligase: CS378_06790.
* Oxaloacetate <=> L-Aspartate. L-Aspartate + H2O + Oxygen <=> Oxaloacetate + Ammonia + Hydrogen peroxide (R00357, EC 1.4.3.16). Catalysed by L-aspartate oxidase: CS378_04665.
* 2-Oxoglutarate <=> Succinyl-CoA. 2-Oxoglutarate + CoA + NAD+ <=> Succinyl-CoA + CO2 + NADH + H+ (R08549, EC 1.2.1.105). Catalysed by dihydrolipoyl dehydrogenase: lpdA; multifunctional 2-oxoglutarate metabolism enzyme: kgd.
* D-Glutamate <=> D-Glutamine. D-Glutamine + H2O <=> D-Glutamate + Ammonia (R01579, EC 3.5.1.2). Catalysed by phosphoribosylformylglycinamidine synthase subunit PurQ / glutaminase: CS378_20615.
* (3S)-Citramalyl-CoA <=> (S)-2-Methylmalate. Succinyl-CoA + (S)-2-Methylmalate <=> Succinate + (3S)-Citramalyl-CoA (R03154, EC 2.8.3.22). Catalysed by itaconate CoA-transferase: CS378_12600.
* Lanosterol <=> 4,4-Dimethyl-5alpha-cholesta-8,14,24-trien-3beta-ol. Lanosterol + 6 Reduced ferredoxin + 6 H+ + 3 Oxygen <=> 4,4-Dimethyl-5alpha-cholesta-8,14,24-trien-3beta-ol + Formate + 6 Oxidized ferredoxin + 4 H2O (R12323, EC 1.14.15.36). Catalysed by sterol 14alpha-demethylase: CS378_20960.
* 2-Hydroxy-2,4-pentadienoate <=> 2-Hydroxy-6-oxoocta-2,4,7-trienoate. 2-Hydroxy-6-oxoocta-2,4,7-trienoate + H2O <=> 2-Hydroxy-2,4-pentadienoate + Acrylic acid (R05362, EC 3.7.1.9). Catalysed by 2-hydroxymuconate-semialdehyde hydrolase: CS378_10945, CS378_24170.
* 2-Methylpropanoyl-CoA <=> 2-Methylprop-2-enoyl-CoA. 2-Methylpropanoyl-CoA + Acceptor <=> 2-Methylprop-2-enoyl-CoA + Reduced acceptor (R02661, EC 1.3.8.5, 1.3.8.7). Catalysed by acyl-CoA dehydrogenase: CS378_06400, CS378_08260, CS378_10785, CS378_11720, CS378_12610, CS378_12630, CS378_13355, CS378_13620, CS378_14290, CS378_14385, CS378_15490, CS378_17495, CS378_22795; short-chain 2-methylacyl-CoA dehydrogenase: CS378_07870.
* 2-Methylprop-2-enoyl-CoA <=> (S)-3-Hydroxyisobutyryl-CoA. 2-Methylprop-2-enoyl-CoA + H2O <=> (S)-3-Hydroxyisobutyryl-CoA (R04224, EC 4.2.1.17). Catalysed by enoyl-CoA hydratase: CS378_06125, CS378_25015; 3-hydroxyacyl-CoA dehydrogenase / enoyl-CoA hydratase / 3-hydroxybutyryl-CoA epimerase: CS378_18335.
* (S)-3-Hydroxyisobutyrate <=> (S)-Methylmalonate semialdehyde. (S)-3-Hydroxyisobutyrate + NAD+ <=> (S)-Methylmalonate semialdehyde + NADH + H+ (R05066, EC 1.1.1.31). Catalysed by 3-hydroxyisobutyrate dehydrogenase: mmsB (CS378_25010).
* (S)-Methylmalonate semialdehyde <=> Propanoyl-CoA. (S)-Methylmalonate semialdehyde + CoA + NAD+ <=> Propanoyl-CoA + CO2 + NADH + H+ (R00935, EC 1.2.1.27). Catalysed by malonate-semialdehyde dehydrogenase (acetylating) / methylmalonate-semialdehyde dehydrogenase: mmsA.
* (S)-Methylmalonate semialdehyde <=> Methylmalonate. (S)-Methylmalonate semialdehyde + NAD+ + H2O <=> Methylmalonate + NADH + H+ (R03869, EC 1.2.1.3). Catalysed by aldehyde dehydrogenase (NAD+): CS378_04105, CS378_10860, CS378_10900, CS378_12355, CS378_14175, CS378_14350, CS378_20930, CS378_24715.
* (S)-Methylmalonate semialdehyde <=> L-3-Aminoisobutanoate. L-3-Aminoisobutanoate + 2-Oxoglutarate <=> (S)-Methylmalonate semialdehyde + L-Glutamate (R04188, EC 2.6.1.22). Catalysed by 4-aminobutyrate aminotransferase / (S)-3-amino-2-methylpropionate transaminase / 5-aminovalerate transaminase: gabT.
* 2-Methylpropanoyl-CoA <=> [Dihydrolipoyllysine-residue (2-methylpropanoyl)transferase] S-(2-methylpropanoyl)dihydrolipoyllysine. 2-Methylpropanoyl-CoA + Enzyme N6-(dihydrolipoyl)lysine <=> CoA + [Dihydrolipoyllysine-residue (2-methylpropanoyl)transferase] S-(2-methylpropanoyl)dihydrolipoyllysine (R02662, EC 2.3.1.168). Catalysed by 2-oxoisovalerate dehydrogenase E2 component (dihydrolipoyl transacylase): CS378_24930.
* D-Phenylalanine <=> Phenylpyruvate. D-Phenylalanine + H2O + Quinone <=> Phenylpyruvate + Ammonia + Hydroquinone (R01374, EC 1.4.5.1). Catalysed by D-amino-acid dehydrogenase: CS378_09420.
* Phenylpyruvate <=> 2-Hydroxyphenylacetate. Phenylpyruvate + Oxygen <=> 2-Hydroxyphenylacetate + CO2 (R01372, EC 1.13.11.27). Catalysed by 4-hydroxyphenylpyruvate dioxygenase: hppD.
* 2-Phenylacetamide <=> Phenylacetic acid. 2-Phenylacetamide + H2O <=> Phenylacetic acid + Ammonia (R02540, EC 3.5.1.4). Catalysed by amidase: CS378_05645, CS378_06090, amiE (CS378_14095), CS378_18250.
* Phenylacetic acid <=> Phenylacetaldehyde. Phenylacetaldehyde + NAD+ + H2O <=> Phenylacetic acid + NADH + H+ (R02536, EC 1.2.1.39). Catalysed by phenylacetaldehyde dehydrogenase: CS378_07900.
* Benzene-1,2,4-triol <=> 2-Maleylacetate. Benzene-1,2,4-triol + Oxygen <=> 2-Maleylacetate (R03891, EC 1.13.11.37). Catalysed by hydroxyquinol 1,2-dioxygenase: CS378_24120.
* Benzene-1,2,4-triol <=> 3-Hydroxy-cis,cis-muconate. Benzene-1,2,4-triol + Oxygen <=> 3-Hydroxy-cis,cis-muconate (R04061, EC 1.13.11.37). Catalysed by hydroxyquinol 1,2-dioxygenase: CS378_24120.
* 2,5-Dihydroxybenzoate <=> Maleylpyruvate. 2,5-Dihydroxybenzoate + Oxygen <=> Maleylpyruvate (R02656, EC 1.13.11.4). Catalysed by gentisate 1,2-dioxygenase: CS378_23975.
* Maleylpyruvate <=> 3-Fumarylpyruvate (R03868, EC 5.2.1.4). Catalysed by maleylpyruvate isomerase: CS378_23985.
* L-Phenylalanine <=> 2-Phenylacetamide. L-Phenylalanine + Oxygen <=> 2-Phenylacetamide + CO2 (R00698, EC 1.11.1.21). Catalysed by catalase-peroxidase: katG (CS378_15960).
* 4-Hydroxyphenylacetaldehyde <=> 4-Hydroxyphenylacetate. 4-Hydroxyphenylacetaldehyde + NAD+ + H2O <=> 4-Hydroxyphenylacetate + NADH + H+ (R02695, EC 1.2.1.39). Catalysed by phenylacetaldehyde dehydrogenase: CS378_07900.
* 4-Hydroxyphenylacetate <=> 3,4-Dihydroxyphenylacetate. 4-Hydroxyphenylacetate + Oxygen + NADH + H+ <=> 3,4-Dihydroxyphenylacetate + NAD+ + H2O (R02698, EC 1.14.14.9). Catalysed by 4-hydroxyphenylacetate 3-monooxygenase: CS378_09635, CS378_13990.
* Mandelonitrile <=> Prunasin. Prunasin + H2O <=> Mandelonitrile + D-Glucose (R02558, EC 3.2.1.21). Catalysed by beta-glucosidase: CS378_04640.
* Prunasin <=> Amygdalin. Prunasin + D-Glucose <=> Amygdalin + H2O (R02985, EC 3.2.1.21). Catalysed by beta-glucosidase: CS378_04640.
* Quercetin <=> Isoquercitrin. Isoquercitrin + H2O <=> Quercetin + beta-D-Glucose (R13065, EC 3.2.1.21). Catalysed by beta-glucosidase: CS378_04640.
* Ferulate <=> Feruloyl-CoA. Ferulate + CoA + ATP <=> Feruloyl-CoA + Products of ATP breakdown (R05744, EC 6.2.1.34). Catalysed by trans-feruloyl-CoA synthase: CS378_18645.
* 4-Coumaryl alcohol <=> p-Hydroxyphenyl lignin (R04007, EC 1.11.1.21). Catalysed by catalase-peroxidase: katG.
* Coniferyl alcohol <=> Guaiacyl lignin (R02596, EC 1.11.1.21). Catalysed by catalase-peroxidase: katG.
* Sinapyl alcohol <=> Syringyl lignin (R03919, EC 1.11.1.21). Catalysed by catalase-peroxidase: katG.
* Itaconate <=> Itaconyl-CoA. ATP + Itaconate + CoA <=> ADP + Orthophosphate + Itaconyl-CoA (R02404, EC 6.2.1.5). Catalysed by succinyl-CoA synthetase alpha subunit: CS378_21910; succinyl-CoA synthetase beta subunit: CS378_21905.
* Itaconate <=> Itaconyl-CoA. Succinyl-CoA + Itaconate <=> Succinate + Itaconyl-CoA (R02407, EC 2.8.3.-). Catalysed by itaconate CoA-transferase: CS378_12600.
* D-Fructose 6-phosphate <=> D-Fructose 1,6-bisphosphate. Diphosphate + D-Fructose 6-phosphate <=> Orthophosphate + D-Fructose 1,6-bisphosphate (R00764, EC 2.7.1.90). Catalysed by ATP-dependent phosphofructokinase / diphosphate-dependent phosphofructokinase: CS378_05990.
* GTP <=> GMP. GTP + H2O <=> GMP + Diphosphate (R00426, EC 3.6.1.9). Catalysed by nucleoside triphosphate diphosphatase: CS378_22450.
* GTP <=> Guanosine 3'-diphosphate 5'-triphosphate. ATP + GTP <=> AMP + Guanosine 3'-diphosphate 5'-triphosphate (R00429, EC 2.7.6.5). Catalysed by GTP diphosphokinase / guanosine-3',5'-bis(diphosphate) 3'-diphosphatase: CS378_02280; GTP pyrophosphokinase: CS378_13140, CS378_20360.
* Guanosine 3'-diphosphate 5'-triphosphate <=> Guanosine 3',5'-bis(diphosphate). Guanosine 3'-diphosphate 5'-triphosphate + H2O <=> Guanosine 3',5'-bis(diphosphate) + Orthophosphate (R03409, EC 3.6.1.11, 3.6.1.40). Catalysed by exopolyphosphatase / guanosine-5'-triphosphate,3'-diphosphate pyrophosphatase: CS378_08825, CS378_22610.
* Guanosine 3',5'-bis(diphosphate) <=> GDP. Guanosine 3',5'-bis(diphosphate) + H2O <=> GDP + Diphosphate (R00336, EC 3.1.7.2). Catalysed by GTP diphosphokinase / guanosine-3',5'-bis(diphosphate) 3'-diphosphatase: CS378_02280.
* GDP <=> GTP. GTP + Pyruvate <=> GDP + Phosphoenolpyruvate (R00430, EC 2.7.1.40). Catalysed by pyruvate kinase: CS378_04075, pyk.
* GTP <=> 3',5'-Cyclic GMP. GTP <=> 3',5'-Cyclic GMP + Diphosphate (R00434, EC 4.6.1.1). Catalysed by adenylate cyclase: CS378_09550, CS378_11455, CS378_12440, CS378_13210.
* Guanosine <=> Guanine. Guanosine + H2O <=> Guanine + D-Ribose (R01677, EC 3.2.2.1). Catalysed by purine nucleosidase: CS378_20400.
* Guanine <=> GMP. GMP + Diphosphate <=> Guanine + 5-Phospho-alpha-D-ribose 1-diphosphate (R01229, EC 2.4.2.8). Catalysed by hypoxanthine phosphoribosyltransferase: hpt (CS378_19025).
* Xanthosine <=> Xanthine. Xanthosine + H2O <=> Xanthine + D-Ribose (R02143, EC 3.2.2.1). Catalysed by purine nucleosidase: CS378_20400.
* Xanthine <=> Xanthosine 5'-phosphate. Xanthosine 5'-phosphate + Diphosphate <=> Xanthine + 5-Phospho-alpha-D-ribose 1-diphosphate (R02142, EC 2.4.2.8). Catalysed by hypoxanthine phosphoribosyltransferase: hpt.
* Xanthosine 5'-phosphate <=> Xanthosine. Xanthosine 5'-phosphate + H2O <=> Xanthosine + Orthophosphate (R02719, EC 3.1.3.5). Catalysed by 5'-nucleotidase: CS378_17875; 5'-nucleotidase: CS378_09705; 5'/3'-nucleotidase: CS378_09135.
* Xanthosine <=> Xanthine. Xanthosine + Orthophosphate <=> Xanthine + alpha-D-Ribose 1-phosphate (R02297, EC 2.4.2.1). Catalysed by purine-nucleoside phosphorylase: CS378_07090.
* dGTP <=> dGMP. dGTP + H2O <=> dGMP + Diphosphate (R01855, EC 3.6.1.-). Catalysed by XTP/dITP diphosphohydrolase: rdgB (CS378_00150).
* dGTP <=> Deoxyguanosine. dGTP + H2O <=> Deoxyguanosine + Triphosphate (R01856, EC 3.1.5.1). Catalysed by dGTPase: CS378_05590.
* Deoxyguanosine <=> dGMP. dGMP + H2O <=> Deoxyguanosine + Orthophosphate (R01968, EC 3.1.3.5). Catalysed by 5'-nucleotidase: CS378_17875; 5'-nucleotidase: CS378_09705; 5'/3'-nucleotidase: CS378_09135.
* Deoxyguanosine <=> Guanine. Deoxyguanosine + Orthophosphate <=> Guanine + 2-Deoxy-D-ribose 1-phosphate (R01969, EC 2.4.2.1). Catalysed by purine-nucleoside phosphorylase: CS378_07090.
* Dihydrofolate <=> Folate. Dihydrofolate + NAD+ <=> Folate + NADH + H+ (R02235, EC 1.5.1.3). Catalysed by dihydrofolate reductase: CS378_21840.
* Folate <=> Tetrahydrofolate. Tetrahydrofolate + 2 NAD+ <=> Folate + 2 NADH + 2 H+ (R00937, EC 1.5.1.3). Catalysed by dihydrofolate reductase: CS378_21840.
* Tetrahydrofolate <=> 10-Formyltetrahydrofolate. 10-Formyltetrahydrofolate + H2O <=> Formate + Tetrahydrofolate (R00944, EC 3.5.1.10). Catalysed by formyltetrahydrofolate deformylase: purU (CS378_09010).
* Folinic acid <=> 5,10-Methenyltetrahydrofolate. ATP + Folinic acid + H+ <=> ADP + Orthophosphate + 5,10-Methenyltetrahydrofolate (R02301, EC 6.3.3.2). Catalysed by 5-formyltetrahydrofolate cyclo-ligase: CS378_22100.
* Tetrahydrofolate <=> 10-Formyltetrahydrofolate. L-Methionyl-tRNA + 10-Formyltetrahydrofolate <=> Tetrahydrofolate + N-Formylmethionyl-tRNA (R03940, EC 2.1.2.9). Catalysed by methionyl-tRNA formyltransferase: CS378_02895.
* Tetrahydrofolate <=> 5,10-Methenyltetrahydrofolate. 5'-Phosphoribosylglycinamide + 5,10-Methenyltetrahydrofolate + H2O <=> 5'-Phosphoribosyl-N-formylglycinamide + Tetrahydrofolate (R04326, EC 2.1.2.2). Catalysed by phosphoribosylglycinamide formyltransferase 1: CS378_21930.
* Folate <=> Tetrahydrofolate. Tetrahydrofolate + 2 NADP+ <=> Folate + 2 NADPH + 2 H+ (R00940, EC 1.5.1.3). Catalysed by dihydrofolate reductase: CS378_21840.
* Dihydrofolate <=> Folate. Dihydrofolate + NADP+ <=> Folate + NADPH + H+ (R02236, EC 1.5.1.3). Catalysed by dihydrofolate reductase: CS378_21840.
* L-Methionine <=> Methanethiol. O-Acetyl-L-homoserine + Methanethiol <=> L-Methionine + Acetate (R00651, EC 2.5.1.49). Catalysed by O-acetylhomoserine (thiol)-lyase: CS378_07240, CS378_13235.
* Methanethiol <=> Hydrogen sulfide. Methanethiol + Oxygen + H2O <=> Hydrogen sulfide + Formaldehyde + Hydrogen peroxide (R01851, EC 1.8.3.4). Catalysed by methanethiol oxidase: CS378_00240.
* Thiosulfate <=> Sulfite. Thiosulfate + Cyanide ion <=> Sulfite + Thiocyanate (R01931, EC 2.8.1.1). Catalysed by thiosulfate/3-mercaptopyruvate sulfurtransferase: CS378_06900, CS378_20775, CS378_24965.
* Adenylyl sulfate <=> P1,P4-Bis(5'-adenosyl)tetraphosphate. Adenylyl sulfate + ATP <=> Sulfate + P1,P4-Bis(5'-adenosyl)tetraphosphate (R01618, EC 2.7.7.53). Catalysed by ATP adenylyltransferase: CS378_02195.
* AMP <=> Adenosine. ATP + Adenosine <=> ADP + AMP (R00185, EC 2.7.1.20). Catalysed by adenosine kinase: CS378_05235.
* Adenosine <=> Adenine. Adenosine + H2O <=> Adenine + D-Ribose (R01245, EC 3.2.2.1). Catalysed by purine nucleosidase: CS378_20400.
* Adenosine <=> Adenine. Adenosine + Orthophosphate <=> Adenine + alpha-D-Ribose 1-phosphate (R01561, EC 2.4.2.1). Catalysed by purine-nucleoside phosphorylase: CS378_07090; purine-nucleoside/S-methyl-5'-thioadenosine phosphorylase / adenosine deaminase: CS378_04970.
* AMP <=> Adenine. AMP + Diphosphate <=> Adenine + 5-Phospho-alpha-D-ribose 1-diphosphate (R00190, EC 2.4.2.7). Catalysed by adenine phosphoribosyltransferase: CS378_02275.
* P1,P4-Bis(5'-adenosyl)tetraphosphate <=> ADP. ADP + ATP <=> Orthophosphate + P1,P4-Bis(5'-adenosyl)tetraphosphate (R00126, EC 2.7.7.53). Catalysed by ATP adenylyltransferase: CS378_02195.
* ATP <=> AMP. ATP + H2O <=> AMP + Diphosphate (R00087, EC 3.6.1.9). Catalysed by nucleoside triphosphate diphosphatase: CS378_22450.
* ATP <=> 3',5'-Cyclic AMP. ATP <=> 3',5'-Cyclic AMP + Diphosphate (R00089, EC 4.6.1.1). Catalysed by adenylate cyclase: CS378_09550, CS378_11455, CS378_12440, CS378_13210.
* 3',5'-Cyclic AMP <=> AMP. 3',5'-Cyclic AMP + H2O <=> AMP (R00191, EC 3.1.4.53). Catalysed by 3',5'-cyclic-AMP phosphodiesterase: CS378_24115.
* dATP <=> dADP. dATP + Pyruvate <=> dADP + Phosphoenolpyruvate (R01138, EC 2.7.1.40). Catalysed by pyruvate kinase: CS378_04075, pyk.
* dADP <=> dAMP. ATP + dAMP <=> ADP + dADP (R01547, EC 2.7.4.3). Catalysed by adenylate kinase: CS378_07655.
* dAMP <=> Deoxyadenosine. dAMP + H2O <=> Deoxyadenosine + Orthophosphate (R02088, EC 3.1.3.5). Catalysed by 5'-nucleotidase: CS378_17875; 5'-nucleotidase: CS378_09705; 5'/3'-nucleotidase: CS378_09135.
* Deoxyadenosine <=> Deoxyinosine. Deoxyadenosine + H2O <=> Deoxyinosine + Ammonia (R02556, EC 3.5.4.4). Catalysed by adenosine deaminase: CS378_07170.
* Deoxyadenosine <=> Adenine. Deoxyadenosine + Orthophosphate <=> Adenine + 2-Deoxy-D-ribose 1-phosphate (R02557, EC 2.4.2.1). Catalysed by purine-nucleoside phosphorylase: CS378_07090.
* Dimethyl sulfone <=> Methanesulfonic acid. Dimethyl sulfone + 2 Reduced FMN + 2 Oxygen <=> Methanesulfonic acid + Formaldehyde + 2 FMN + 2 H2O (R10203, EC 1.14.14.35). Catalysed by dimethylsulfone monooxygenase: sfnG (CS378_15315).
* Methanesulfonic acid <=> Sulfite. Methanesulfonic acid + Reduced FMN + Oxygen <=> FMN + Sulfite + H2O + Formaldehyde (R10206, EC 1.14.14.34, 1.14.14.5). Catalysed by FMN reductase: CS378_15320, CS378_24520; alkanesulfonate monooxygenase: CS378_15290.
* Methanethiol <=> Dimethyl sulfide. S-Adenosyl-L-methionine + Methanethiol <=> S-Adenosyl-L-homocysteine + Dimethyl sulfide (R11546, EC 2.1.1.334). Catalysed by methanethiol S-methyltransferase: CS378_21660.
* Cob(I)yrinate a,c diamide <=> Adenosyl cobyrinate a,c diamide. Cob(I)yrinate a,c diamide + ATP <=> Adenosyl cobyrinate a,c diamide + Triphosphate (R05220, EC 2.5.1.17). Catalysed by cob(I)alamin adenosyltransferase: CS378_25210; cob(I)alamin adenosyltransferase: cobO.
* 1-(5'-Phosphoribosyl)-5-amino-4-imidazolecarboxamide <=> 5-Amino-4-imidazolecarboxyamide. 1-(5'-Phosphoribosyl)-5-amino-4-imidazolecarboxamide + Diphosphate <=> 5-Amino-4-imidazolecarboxyamide + 5-Phospho-alpha-D-ribose 1-diphosphate (R04378, EC 2.4.2.7). Catalysed by adenine phosphoribosyltransferase: CS378_02275.
* Inosine <=> Hypoxanthine. Inosine + H2O <=> Hypoxanthine + D-Ribose (R01770, EC 3.2.2.1). Catalysed by purine nucleosidase: CS378_20400.
* Hypoxanthine <=> Adenine. Adenine + H2O <=> Hypoxanthine + Ammonia (R01244, EC 3.5.4.2). Catalysed by adenine deaminase: CS378_23700.
* Hypoxanthine <=> Deoxyinosine. Deoxyinosine + Orthophosphate <=> Hypoxanthine + 2-Deoxy-D-ribose 1-phosphate (R02748, EC 2.4.2.1). Catalysed by purine-nucleoside phosphorylase: CS378_07090.
* IMP <=> Hypoxanthine. IMP + Diphosphate <=> Hypoxanthine + 5-Phospho-alpha-D-ribose 1-diphosphate (R01132, EC 2.4.2.8). Catalysed by hypoxanthine phosphoribosyltransferase: hpt.
* IMP <=> GMP. IMP + Ammonia + NADP+ <=> GMP + NADPH + H+ (R01134, EC 1.7.1.7). Catalysed by GMP reductase: CS378_03740.
* Dimethylallyl diphosphate <=> tRNA containing 6-isopentenyladenosine. Dimethylallyl diphosphate + tRNA adenine <=> Diphosphate + tRNA containing 6-isopentenyladenosine (R01122, EC 2.5.1.75). Catalysed by tRNA dimethylallyltransferase: CS378_01750.
* 3-Methyl-2-oxobutanoic acid <=> L-Valine. L-Valine + Pyruvate <=> 3-Methyl-2-oxobutanoic acid + L-Alanine (R01215, EC 2.6.1.66). Catalysed by alanine-synthesizing transaminase: CS378_10260.
* 3-Methyl-2-oxobutanoic acid <=> L-Valine. L-Valine + H2O + NAD+ <=> 3-Methyl-2-oxobutanoic acid + Ammonia + NADH + H+ (R01434, EC 1.4.1.23). Catalysed by valine dehydrogenase (NAD+): CS378_05340.
* 3-Methyl-2-oxobutanoic acid <=> [Dihydrolipoyllysine-residue (2-methylpropanoyl)transferase] S-(2-methylpropanoyl)dihydrolipoyllysine. 3-Methyl-2-oxobutanoic acid + Enzyme N6-(lipoyl)lysine <=> [Dihydrolipoyllysine-residue (2-methylpropanoyl)transferase] S-(2-methylpropanoyl)dihydrolipoyllysine + CO2 (R01701, EC 1.2.4.4). Catalysed by 2-oxoisovalerate dehydrogenase E1 component subunit alpha: pdhA; 2-oxoisovalerate dehydrogenase E1 component subunit beta: CS378_24935; 2-oxoisovalerate dehydrogenase E1 component: CS378_12200.
* 2-Oxobutanoate <=> 2-(alpha-Hydroxypropyl)thiamine diphosphate. 2-Oxobutanoate + Thiamin diphosphate <=> 2-(alpha-Hydroxypropyl)thiamine diphosphate + CO2 (R10996, EC 1.2.4.4). Catalysed by 2-oxoisovalerate dehydrogenase E1 component subunit alpha: pdhA; 2-oxoisovalerate dehydrogenase E1 component subunit beta: CS378_24935; 2-oxoisovalerate dehydrogenase E1 component: CS378_12200.
* 2-(alpha-Hydroxypropyl)thiamine diphosphate <=> Enzyme N6-(S-propyldihydrolipoyl)lysine. 2-(alpha-Hydroxypropyl)thiamine diphosphate + Enzyme N6-(lipoyl)lysine <=> Enzyme N6-(S-propyldihydrolipoyl)lysine + Thiamin diphosphate (R10997, EC 1.2.4.4). Catalysed by 2-oxoisovalerate dehydrogenase E1 component subunit alpha: pdhA; 2-oxoisovalerate dehydrogenase E1 component subunit beta: CS378_24935; 2-oxoisovalerate dehydrogenase E1 component: CS378_12200.
* (S)-3-Methyl-2-oxopentanoic acid <=> [Dihydrolipoyllysine-residue (2-methylpropanoyl)transferase] S-(2-methylbutanoyl)dihydrolipoyllysine. (S)-3-Methyl-2-oxopentanoic acid + Enzyme N6-(lipoyl)lysine <=> [Dihydrolipoyllysine-residue (2-methylpropanoyl)transferase] S-(2-methylbutanoyl)dihydrolipoyllysine + CO2 (R04225, EC 1.2.4.4). Catalysed by 2-oxoisovalerate dehydrogenase E1 component subunit alpha: pdhA; 2-oxoisovalerate dehydrogenase E1 component subunit beta: CS378_24935; 2-oxoisovalerate dehydrogenase E1 component: CS378_12200.
* (S)-2-Methylbutanoyl-CoA <=> [Dihydrolipoyllysine-residue (2-methylpropanoyl)transferase] S-(2-methylbutanoyl)dihydrolipoyllysine. (S)-2-Methylbutanoyl-CoA + Enzyme N6-(dihydrolipoyl)lysine <=> CoA + [Dihydrolipoyllysine-residue (2-methylpropanoyl)transferase] S-(2-methylbutanoyl)dihydrolipoyllysine (R03174, EC 2.3.1.168). Catalysed by 2-oxoisovalerate dehydrogenase E2 component (dihydrolipoyl transacylase): CS378_24930.
* D-Fructose <=> D-Fructose 6-phosphate. ATP + D-Fructose <=> ADP + D-Fructose 6-phosphate (R00760, EC 2.7.1.4). Catalysed by fructokinase: CS378_23090.
* D-Fructose 1-phosphate <=> Glycerone phosphate. D-Fructose 1-phosphate <=> Glycerone phosphate + D-Glyceraldehyde (R02568, EC 4.1.2.13). Catalysed by fructose-bisphosphate aldolase, class II: CS378_09990.
* D-Fructose 1-phosphate <=> D-Fructose 1,6-bisphosphate. ATP + D-Fructose 1-phosphate <=> ADP + D-Fructose 1,6-bisphosphate (R13203, EC 2.7.1.56). Catalysed by 1-phosphofructokinase: CS378_01780, CS378_09130.
* D-Fructose <=> D-Fructose 1-phosphate. Protein N(pi)-phospho-L-histidine + D-Fructose <=> Protein histidine + D-Fructose 1-phosphate (R03232, EC 2.7.1.202). Catalysed by fructose PTS system EIIBC or EIIC component: CS378_01775.
* alpha-D-Glucose <=> beta-D-Glucose (R01602, EC 5.1.3.3). Catalysed by aldose 1-epimerase: CS378_21395.
* beta-D-Glucose <=> beta-D-Glucose 6-phosphate. ATP + beta-D-Glucose <=> ADP + beta-D-Glucose 6-phosphate (R01600, EC 2.7.1.2). Catalysed by glucokinase: CS378_05125, CS378_12335, CS378_14990.
* beta-D-Glucose <=> beta-D-Glucose 6-phosphate. Polyphosphate + beta-D-Glucose <=> Polyphosphate + beta-D-Glucose 6-phosphate (R02187, EC 2.7.1.63). Catalysed by polyphosphate glucokinase: CS378_01970.
* CTP <=> CMP. CTP + H2O <=> CMP + Diphosphate (R00515, EC 3.6.1.9, 3.6.1.-). Catalysed by nucleoside triphosphate diphosphatase: CS378_22450; nucleoside triphosphate pyrophosphatase: CS378_06880.
* CMP <=> Cytidine. CMP + H2O <=> Cytidine + Orthophosphate (R00511, EC 3.1.3.5). Catalysed by 5'-nucleotidase: CS378_17875; 5'-nucleotidase: CS378_09705; 5'/3'-nucleotidase: CS378_09135.
* Cytidine <=> Uridine. Cytidine + H2O <=> Uridine + Ammonia (R01878, EC 3.5.4.5). Catalysed by cytidine deaminase: CS378_07180.
* Uracil <=> Cytosine. Cytosine + H2O <=> Uracil + Ammonia (R00974, EC 3.5.4.1). Catalysed by cytosine/creatinine deaminase: CS378_02500.
* Uracil <=> Pseudouridine 5'-phosphate. Uracil + D-Ribose 5-phosphate <=> Pseudouridine 5'-phosphate + H2O (R01055, EC 4.2.1.70). Catalysed by pseudouridylate synthase: CS378_24100.
* CDP <=> CMP. ATP + CMP <=> ADP + CDP (R00512, EC 2.7.4.25). Catalysed by CMP/dCMP kinase: CS378_03885.
* dCTP <=> dUTP. dCTP + H2O <=> dUTP + Ammonia (R02325, EC 3.5.4.13). Catalysed by dCTP deaminase: CS378_11040.
* dUDP <=> dUMP. ATP + dUMP <=> ADP + dUDP (R02098, EC 2.7.4.9). Catalysed by dTMP kinase: CS378_06740.
* Cadaverine <=> 5-Aminopentanal. Cadaverine + H2O + Oxygen <=> 5-Aminopentanal + Ammonia + Hydrogen peroxide (R06740, EC 1.4.3.21). Catalysed by primary-amine oxidase: CS378_18280.
* L-Serine <=> L-Cysteine. L-Serine + Hydrogen sulfide <=> L-Cysteine + H2O (R00891, EC 4.2.1.22). Catalysed by cystathionine beta-synthase: CS378_22690.
* L-Serine <=> 5,10-Methylenetetrahydromethanopterin. L-Serine + 5,6,7,8-Tetrahydromethanopterin <=> 5,10-Methylenetetrahydromethanopterin + Glycine + H2O (R09099, EC 2.1.2.1). Catalysed by glycine hydroxymethyltransferase: CS378_22755.
* Chitobiose <=> N-Acetyl-D-glucosamine. Chitobiose + H2O <=> 2 N-Acetyl-D-glucosamine (R00022, EC 3.2.1.52). Catalysed by beta-N-acetylhexosaminidase: CS378_12280.
* Uroporphyrinogen I <=> Coproporphyrinogen I. Uroporphyrinogen I <=> Coproporphyrinogen I + 4 CO2 (R04972, EC 4.1.1.37). Catalysed by uroporphyrinogen decarboxylase: CS378_02100.
* Protoporphyrin <=> Magnesium protoporphyrin. ATP + Protoporphyrin + Magnesium cation + H2O <=> ADP + Orthophosphate + Magnesium protoporphyrin + 2 H+ (R03877, EC 6.6.1.1). Catalysed by magnesium chelatase subunit D: CS378_09920; magnesium chelatase subunit I: CS378_21955.
* Heme <=> Heme O. Heme + H2O + trans,trans-Farnesyl diphosphate <=> Heme O + Diphosphate (R07411, EC 2.5.1.141). Catalysed by heme o synthase: CS378_03030.
* Heme O <=> Heme A. Heme O + H2O + 2 Acceptor <=> Heme A + 2 Reduced acceptor (R07412, EC 1.17.99.9). Catalysed by heme a synthase: CS378_03045.
* Heme <=> Biliverdin. Heme + 6 Reduced ferredoxin + 3 Oxygen + 6 H+ <=> Biliverdin + Fe2+ + CO + 6 Oxidized ferredoxin + 3 H2O (R11579, EC 1.14.15.20). Catalysed by heme oxygenase (biliverdin-producing, ferredoxin): CS378_03320.
* Hydroxyproline <=> L-1-Pyrroline-3-hydroxy-5-carboxylate. Hydroxyproline + NAD+ <=> L-1-Pyrroline-3-hydroxy-5-carboxylate + NADH + H+ (R03291, EC 1.5.1.2). Catalysed by pyrroline-5-carboxylate reductase: CS378_08795.
* Hydroxyproline <=> L-1-Pyrroline-3-hydroxy-5-carboxylate. Hydroxyproline + NADP+ <=> L-1-Pyrroline-3-hydroxy-5-carboxylate + NADPH + H+ (R03293, EC 1.5.1.2). Catalysed by pyrroline-5-carboxylate reductase: CS378_08795.
* alpha-D-Ribose 1-phosphate <=> D-Ribose 5-phosphate (R01057, EC 5.4.2.2). Catalysed by phosphoglucomutase: CS378_06335.
* UMP <=> UTP. UTP + H2O <=> UMP + Diphosphate (R00662, EC 3.6.1.9, 3.6.1.-). Catalysed by nucleoside triphosphate diphosphatase: CS378_22450; nucleoside triphosphate pyrophosphatase: CS378_06880.
* UMP <=> Uridine. UMP + H2O <=> Uridine + Orthophosphate (R00963, EC 3.1.3.5). Catalysed by 5'-nucleotidase: CS378_17875; 5'-nucleotidase: CS378_09705; 5'/3'-nucleotidase: CS378_09135.
* UMP <=> Uracil. UMP + Diphosphate <=> Uracil + 5-Phospho-alpha-D-ribose 1-diphosphate (R00966, EC 2.4.2.9). Catalysed by uracil phosphoribosyltransferase: CS378_07105; pyrimidine operon attenuation protein / uracil phosphoribosyltransferase: CS378_02815.
* Thiamin diphosphate <=> Thiamin monophosphate. Thiamin diphosphate + H2O <=> Thiamin monophosphate + Orthophosphate (R00615, EC 3.6.1.-). Catalysed by ribosome biogenesis GTPase / thiamine phosphate phosphatase: rsgA.
* Thiamin diphosphate <=> Thiamin triphosphate. Thiamin diphosphate + ADP <=> Thiamin triphosphate + AMP (R11319, EC 2.7.4.3). Catalysed by adenylate kinase: CS378_07655.
* Inositol 1-phosphate <=> myo-Inositol. Inositol 1-phosphate + H2O <=> myo-Inositol + Orthophosphate (R01185, EC 3.1.3.25). Catalysed by myo-inositol-1(or 4)-monophosphatase: CS378_01975, CS378_04580.
